Biosynthesis of cofactors - Ureaplasma parvum serovar 3 ATCC 27815
KEGG pathway upa01240
Organism: Ureaplasma parvum serovar 3 ATCC 27815 (Prokaryotes > Bacteria > Mycoplasmatota > Ureaplasma)
Genes are placed on KEGG's reference pathway by orthology. The organism may not use every step.
Class: Pathway map

## Pyrimidine ribonucleotide biosynthesis, UMP => UDP/UTP,CDP/CTP (module M00052, partly present)
Step 1: UMP <=> UDP. ATP + UMP <=> ADP + UDP (R00158, EC 2.7.4.22). Catalysed by uridylate kinase: pyrH (UPA3_0544).
Step 2: UDP <=> UTP. Reaction R00156. No gene is listed for this step.
Step 3: UTP => CTP. ATP + UTP + Ammonia <=> ADP + Orthophosphate + CTP (R00571, EC 6.3.4.2). Catalysed by CTP synthase: pyrG (UPA3_0294). Alternatively: ATP + UTP + L-Glutamine + H2O <=> ADP + Orthophosphate + CTP + L-Glutamate (R00573, EC 6.3.4.2). Catalysed by CTP synthase: pyrG.
Step 4: CTP <=> CDP. Reaction R00570. No gene is listed for this step.

## C1-unit interconversion, prokaryotes (module M00140, partly present)
Step 1: Tetrahydrofolate => 5,10-Methylenetetrahydrofolate. Reaction R00945. No gene is listed for this step.
Step 2: 5,10-Methylenetetrahydrofolate <=> 5,10-Methenyltetrahydrofolate. 5,10-Methylenetetrahydrofolate + NADP+ <=> 5,10-Methenyltetrahydrofolate + NADPH (R01220, EC 1.5.1.5). Catalysed by methylenetetrahydrofolate dehydrogenase (NADP+) / methenyltetrahydrofolate cyclohydrolase: UPA3_0353.
Step 3: 5,10-Methenyltetrahydrofolate <=> 10-Formyltetrahydrofolate. 5,10-Methenyltetrahydrofolate + H2O <=> 10-Formyltetrahydrofolate + H+ (R01655, EC 3.5.4.9). Catalysed by methylenetetrahydrofolate dehydrogenase (NADP+) / methenyltetrahydrofolate cyclohydrolase: UPA3_0353.
Step 4: 10-Formyltetrahydrofolate => Tetrahydrofolate. Tetrahydrofolate + Formate + ATP <=> ADP + Orthophosphate + 10-Formyltetrahydrofolate (R00943, EC 6.3.4.3). Catalysed by formate--tetrahydrofolate ligase: fhs (UPA3_0228).

## Further reactions
  L-Glutamate => L-Glutamyl-tRNA(Glu). tRNA(Glu) + L-Glutamate + ATP <=> L-Glutamyl-tRNA(Glu) + Diphosphate + AMP (R05578, EC 6.1.1.17, 6.1.1.24). Catalysed by glutamyl-tRNA synthetase: gltX (UPA3_0639).
  5-Amino-6-(5'-phospho-D-ribitylamino)uracil => 5-Amino-6-(1-D-ribitylamino)uracil. 5-Amino-6-(5'-phospho-D-ribitylamino)uracil + H2O <=> 5-Amino-6-(1-D-ribitylamino)uracil + Orthophosphate (R07280, EC 3.1.3.104). Catalysed by 5-amino-6-(5-phospho-D-ribitylamino)uracil phosphatase: UPA3_0181.
  Riboflavin => FMN. ATP + Riboflavin <=> ADP + FMN (R00549, EC 2.7.1.26). Catalysed by riboflavin kinase / FMN adenylyltransferase: UPA3_0371.
  FMN => FAD. ATP + FMN <=> Diphosphate + FAD (R00161, EC 2.7.7.2). Catalysed by riboflavin kinase / FMN adenylyltransferase: UPA3_0371.
  Adenylyl-[sulfur-carrier protein] => Thiocarboxy-[sulfur-carrier protein]. [Enzyme]-S-sulfanylcysteine + Adenylyl-[sulfur-carrier protein] + Reduced acceptor <=> AMP + Thiocarboxy-[sulfur-carrier protein] + [Enzyme]-cysteine + Acceptor (R07461, EC 2.8.1.4). Catalysed by tRNA uracil 4-sulfurtransferase: thiI (UPA3_0436).
  Nicotinate D-ribonucleotide => Deamino-NAD+. ATP + Nicotinate D-ribonucleotide <=> Diphosphate + Deamino-NAD+ (R03005, EC 2.7.7.18). Catalysed by nicotinate-nucleotide adenylyltransferase: UPA3_0488.
  Deamino-NAD+ => NAD+. ATP + Deamino-NAD+ + Ammonia <=> AMP + Diphosphate + NAD+ (R00189, EC 6.3.1.5). Catalysed by NAD+ synthase: nadE (UPA3_0479).
  Dihydrofolate <=> Tetrahydrofolate. Tetrahydrofolate + NAD+ <=> Dihydrofolate + NADH + H+ (R00936, EC 1.5.1.3). Catalysed by dihydrofolate reductase: folA (UPA3_0119).
  Dihydrofolate <=> Tetrahydrofolate. Tetrahydrofolate + NADP+ <=> Dihydrofolate + NADPH + H+ (R00939, EC 1.5.1.3). Catalysed by dihydrofolate reductase: folA.
  AMP => ADP. ATP + AMP <=> 2 ADP (R00127, EC 2.7.4.3). Catalysed by adenylate kinase: adk (UPA3_0259).
  NAD+ => NADP+. ATP + NAD+ <=> ADP + NADP+ (R00104, EC 2.7.1.23). Catalysed by NAD+ kinase: UPA3_0184.
  Dihydrofolate <=> Folate. Dihydrofolate + NAD+ <=> Folate + NADH + H+ (R02235, EC 1.5.1.3). Catalysed by dihydrofolate reductase: folA.
  Folate => Tetrahydrofolate. Tetrahydrofolate + 2 NAD+ <=> Folate + 2 NADH + 2 H+ (R00937, EC 1.5.1.3). Catalysed by dihydrofolate reductase: folA.
  Folate => Tetrahydrofolate. Tetrahydrofolate + 2 NADP+ <=> Folate + 2 NADPH + 2 H+ (R00940, EC 1.5.1.3). Catalysed by dihydrofolate reductase: folA.
  Dihydrofolate <=> Folate. Dihydrofolate + NADP+ <=> Folate + NADPH + H+ (R02236, EC 1.5.1.3). Catalysed by dihydrofolate reductase: folA.
  L-Methionine => S-Adenosyl-L-methionine. Orthophosphate + Diphosphate + S-Adenosyl-L-methionine <=> ATP + L-Methionine + H2O (R00177, EC 2.5.1.6). Catalysed by S-adenosylmethionine synthetase: metK (UPA3_0429).
  Nicotinate => Nicotinate D-ribonucleotide. Nicotinate D-ribonucleotide + Diphosphate + ADP + Orthophosphate <=> Nicotinate + 5-Phospho-alpha-D-ribose 1-diphosphate + ATP + H2O + H+ (R01724, EC 6.3.4.21). Catalysed by nicotinate phosphoribosyltransferase: UPA3_0286.
  7,8-Dihydrobiopterin => Tetrahydrobiopterin. Tetrahydrobiopterin + NADP+ <=> 7,8-Dihydrobiopterin + NADPH + H+ (R11765, EC 1.5.1.3). Catalysed by dihydrofolate reductase: folA.
